Cardiolipin Biosynthesis CL(14:0/16:0/i-17:0/i-22:0) (SMP0200048)

Organism: Homo sapiens
Category: Metabolite Pathway / Metabolic

Summary
Cardiolipin (CL) is an important component of the inner mitochondrial membrane where it constitutes about 20% of the total lipid composition. It is essential for the optimal function of numerous enzymes that are involved in mitochondrial energy metabolism (Wikipedia). Cardiolipin biosynthesis occurs mainly in the mitochondria, but there also exists an alternative synthesis route for CDP-diacylglycerol that takes place in the endoplasmic reticulum. This second route may supplement this pathway. All membrane-localized enzymes are coloured dark green in the image. First, dihydroxyacetone phosphate (or glycerone phosphate) from glycolysis is used by the cytosolic enzyme glycerol-3-phosphate dehydrogenase [NAD(+)] to synthesize sn-glycerol 3-phosphate. Second, the mitochondrial outer membrane enzyme glycerol-3-phosphate acyltransferase esterifies an acyl-group to the sn-1 position of sn-glycerol 3-phosphate to form 1-acyl-sn-glycerol 3-phosphate (lysophosphatidic acid or LPA). Third, the enzyme 1-acyl-sn-glycerol-3-phosphate acyltransferase converts LPA into phosphatidic acid (PA or 1,2-diacyl-sn-glycerol 3-phosphate) by esterifying an acyl-group to the sn-2 position of the glycerol backbone. PA is then transferred to the inner mitochondrial membrane to continue cardiolipin synthesis. Fourth, magnesium-dependent phosphatidate cytidylyltransferase catalyzes the conversion of PA into CDP-diacylglycerol. Fifth, CDP-diacylglycerol--glycerol-3-phosphate 3-phosphatidyltransferase synthesizes phosphatidylglycerophosphate (PGP). Sixth, phosphatidylglycerophosphatase and protein-tyrosine phosphatase dephosphorylates PGP to form phosphatidylglycerol (PG). Last, cardiolipin synthase catalyzes the synthesis of cardiolipin by transferring a phosphatidyl group from a second CDP-diacylglycerol to PG. It requires a divalent metal cation cofactor.

Reactions among these elements
1. Dihydroxyacetone phosphate + NADH => Glycerol 3-phosphate + NAD; catalyst: Glycerol-3-phosphate dehydrogenase [NAD(+)], cytoplasmic (GPD1)
2. CDP-DG(14:0/16:0) + Glycerol 3-phosphate => PGP(14:0/16:0) + Cytidine monophosphate; catalyst: CDP-diacylglycerol--glycerol-3-phosphate 3-phosphatidyltransferase, mitochondrial
3. Tetradecanoyl-CoA  + Glycerol 3-phosphate => Coenzyme A + LysoPA(14:0/0:0); catalyst: Glycerol-3-phosphate acyltransferase (GPAM), glycerol-3-phosphate acyltransferase

Proteins
Glycerol-3-phosphate dehydrogenase [NAD(+)], cytoplasmic (GPD1, P21695); 1-Acyl-sn-glycerol-3-phosphate acyltransferase epsilon (AGPAT5, Q9NUQ2); Phosphatidate cytidylyltransferase 2 (CDS2, O95674); CDP-diacylglycerol--glycerol-3-phosphate 3-phosphatidyltransferase, mitochondrial (PGS1, Q32NB8); Phosphatidylglycerophosphatase and protein-tyrosine phosphatase 1 (PTPMT1, Q8WUK0); Cardiolipin synthase (CRLS1, Q9UJA2); Glycerol-3-phosphate acyltransferase

Genes in the diagram
GPAM

Metabolites
CDP-DG(14:0/16:0); CDP-DG(i-17:0/i-22:0); Coenzyme A; Cytidine monophosphate; Cytidine triphosphate; Dihydroxyacetone phosphate; Glycerol 3-phosphate; Hydrogen Ion; LysoPA(14:0/0:0); NAD; NADH; PA(14:0/16:0); PG(16:0/16:0); PGP(14:0/16:0); Phosphate; Pyrophosphate; Tetradecanoyl-CoA ; Water

References
PMID 16678169, PMID 21173190, PMID 22409430, PMID 16460752, PMID 24549054, PMID 7772607, PMID 14702039, PMID 17974005